Organism: Escherichia coli (strain SE11)
Category: Metabolite Pathway / Metabolic
Propagated by homology from SMP0641435

## Description
Phospholipids are membrane components in E. coli. The major phospholipids of E. coli are phosphatidylethanolamine, phosphatidylglycerol, and cardiolipin. All phospholipids contain sn-glycerol-3-phosphate esterified with fatty acids at the sn-1 and sn-2 positions. The reaction starts from a glycerone phosphate (dihydroxyacetone phosphate) produced in glycolysis. The glycerone phosphate is transformed into an sn-glycerol 3-phosphate (glycerol 3 phosphate) by NADPH-driven glycerol-3-phosphate dehydrogenase. sn-Glycerol 3-phosphate is transformed to a 1-acyl-sn-glycerol 3-phosphate (lysophosphatidic acid). This can be achieved by an sn-glycerol-3-phosphate acyltransferase that interacts either with a long-chain acyl-CoA or with an acyl-[acp]. The 1-acyl-sn-glycerol 3-phosphate is transformed into a 1,2-diacyl-sn-glycerol 3-phosphate (phosphatidic acid) through a 1-acylglycerol-3-phosphate O-acyltransferase. This compound is then converted into a CPD-diacylglycerol through a CTP phosphatidate cytididyltransferase. CPD-diacylglycerol can be transformed either into an L-1-phosphatidylserine or an L-1-phosphatidylglycerol-phosphate through a phosphatidylserine synthase or a phosphatidylglycerophosphate synthase, respectively. The L-1-phosphatidylserine transforms into L-1-phosphatidylethanolamine through a phosphatidylserine decarboxylase. On the other hand, L-1-phosphatidylglycerol-phosphate gets transformed into an L-1-phosphatidyl-glycerol through a phosphatidylglycerophosphatase. These 2 products combine to produce a cardiolipin and an ethanolamine. The L-1 phosphatidyl-glycerol can also interact with cardiolipin synthase resulting in a glycerol and a cardiolipin.

Pathway: Cardiolipin Biosynthesis CL(16:0/18:1(9Z)/14:0/18:1(9Z)) (SMP0670243)